N-acetyl-D-galactosamine degradation in Citrobacter portucalensis
Subsystem of Citrobacter_portucalensis_Metacyc (JunGeng/Microbiota-D3), a genome-scale metabolic model of Citrobacter portucalensis. It holds 5 reactions and 9 genes.

1. N-acetylgalactosamine kinase
   ATP + N-acetyl-D-galactosamine → ADP + N-acetyl-D-galactosamine 6-phosphate + H+  (system)
   Genes: WP_079934947.1
   Evidence: PMID 22711537

2. N-acetylgalactosamine-6-phosphate deacetylase;N-acetylglucosamine-6-phosphate deacetylase, EC 3.5.1.25
   N-acetyl-D-galactosamine 6-phosphate + H2O → acetate + D-Galactosamine 6-phosphate  (system)
   Genes: WP_079934948.1

3. D-galactosamine-6-phosphate deaminase/isomerase
   D-Galactosamine 6-phosphate + H2O → ammonium + D-tagatofuranose 6-phosphate  (system)
   Genes: WP_008785901.1
   Evidence: PMID 22711537

4. 6-phosphotagatose kinase;D-tagatose-6-phosphate kinase, EC 2.7.1.144
   ATP + D-tagatofuranose 6-phosphate → ADP + H+ + D-tagatofuranose 1,6-bisphosphate  (system)
   Genes: pfkA [WP_003825214.1] or WP_079933929.1

5. tagatose-1,6-bisphosphate aldolase;D-tagatose-1,6-bisphosphate aldolase;D-tagatose-1,6-diphosphate aldolase, EC 4.1.2.40
   D-tagatofuranose 1,6-bisphosphate → glycerone phosphate + D-glyceraldehyde 3-phosphate  (system)
   Genes: WP_016151042.1 or WP_020996349.1 or WP_032945395.1 or WP_079933909.1

Genes: WP_008785901.1, WP_079934947.1, WP_079934948.1, pfkA, WP_079933929.1, WP_016151042.1, WP_020996349.1, WP_032945395.1, WP_079933909.1